BiGGr 562_58369: Histidine Metabolism
Organism: Escherichia coli (genome 562.58369)
10 reactions and 9 genes.
The model file names no subsystems; reactions are grouped by the subsystem or pathway that their identifiers have in BiGG, VMH, KEGG or MetaCyc, so a group may be only a fragment of its pathway.

1. phosphoribosylpyrophosphate synthetase, EC 2.7.6.1
   ATP(4-) + D-ribofuranose 5-phosphate(2-) <=> adenosine 5'-monophosphate(2-) + hydron + 5-O-phosphonato-alpha-D-ribofuranosyl diphosphate(5-)  (cytosol)
   Genes: BOGFCJGL_02871

2. ATP phosphoribosyltransferase, EC 2.4.2.17
   ATP(4-) + 5-O-phosphonato-alpha-D-ribofuranosyl diphosphate(5-) => diphosphate(3-) + 1-(5-phospho-beta-D-ribosyl)-ATP(6-)  (cytosol)
   Genes: BOGFCJGL_01869

3. phosphoribosyl-ATP pyrophosphatase, EC 3.6.1.31
   H2O + 1-(5-phospho-beta-D-ribosyl)-ATP(6-) => hydron + diphosphate(3-) + 1-(5-phosphonato-beta-D-ribosyl)-5'-AMP(4-)  (cytosol)
   Genes: BOGFCJGL_01862

4. phosphoribosyl-AMP cyclohydrolase, EC 3.5.4.19
   H2O + 1-(5-phosphonato-beta-D-ribosyl)-5'-AMP(4-) => 1-(5-phospho-beta-D-ribosyl)-5-[(5-phospho-beta-D-ribosylamino)methylideneamino]imidazole-4-carboxamide(4-)  (cytosol)
   Genes: BOGFCJGL_01862

5. 1-(5-phosphoribosyl)-5-[(5-phosphoribosylamino)methylideneamino)imidazole-4-carboxamide isomerase, EC 5.3.1.16
   1-(5-phospho-beta-D-ribosyl)-5-[(5-phospho-beta-D-ribosylamino)methylideneamino]imidazole-4-carboxamide(4-) <=> 5-[(5-phospho-1-deoxy-D-ribulos-1-ylimino)methylamino]-1-(5-phospho-beta-D-ribosyl)imidazole-4-carboxamide(4-)  (cytosol)
   Genes: BOGFCJGL_01864

6. Imidazole-glycerol-3-phosphate synthase, EC 2.4.2.-, 4.1.3.-, 4.3.2.
   L-glutamine + 5-[(5-phospho-1-deoxy-D-ribulos-1-ylimino)methylamino]-1-(5-phospho-beta-D-ribosyl)imidazole-4-carboxamide(4-) => 5-amino-1-(5-phospho-D-ribosyl)imidazole-4-carboxamide(2-) + D-erythro-1-(imidazol-4-yl)glycerol 3-phosphate(2-) + L-glutamate(1-) + hydron  (cytosol)
   Genes: BOGFCJGL_01865 and BOGFCJGL_01863

7. imidazoleglycerol-phosphate dehydratase, EC 4.2.1.19
   D-erythro-1-(imidazol-4-yl)glycerol 3-phosphate(2-) => H2O + 3-(imidazol-4-yl)-2-oxopropyl phosphate(2-)  (cytosol)
   Genes: BOGFCJGL_01866

8. histidinol-phosphate transaminase, EC 2.6.1.9
   L-glutamate(1-) + 3-(imidazol-4-yl)-2-oxopropyl phosphate(2-) => 2-oxoglutarate(2-) + L-histidinol phosphate(1-)  (cytosol)
   Genes: BOGFCJGL_01867

9. histidinol-phosphatase
   H2O + L-histidinol phosphate(1-) => L-histidinol(1+) + phosphate  (cytosol)
   Genes: BOGFCJGL_01866

10. histidinol dehydrogenase, EC 1.1.1.23
   H2O + L-histidinol(1+) + 2 NAD(1-) => 3 hydron + L-histidine zwitterion + 2 NADH(2-)  (cytosol)
   Genes: BOGFCJGL_01868